A KEGG organism pathway
Organism: Rhizobium jaguaris (Prokaryotes > Bacteria > Alphaproteobacteria > Rhizobium) (part 3 of 10)
The steps and any description are KEGG's general ones. This genome's genes are matched to them by orthology.

Reaction sequence 28:
Step 2: D-Glucono-1,5-lactone 6-phosphate <=> 6-Phospho-D-gluconate. Reaction R02035 (pgl, CCGE525_32540), as in step 2 of reaction sequence 3.
Step 3: 6-Phospho-D-gluconate <=> 2-Dehydro-3-deoxy-6-phospho-D-gluconate. 6-Phospho-D-gluconate <=> 2-Dehydro-3-deoxy-6-phospho-D-gluconate + H2O (R02036, EC 4.2.1.12). Catalysed by phosphogluconate dehydratase: edd (CCGE525_04365).
Step 4: 2-Dehydro-3-deoxy-6-phospho-D-gluconate <=> D-Glyceraldehyde 3-phosphate + Pyruvate (R05605, EC 4.1.2.14). Catalysed by 2-dehydro-3-deoxyphosphogluconate aldolase / (4S)-4-hydroxy-2-oxoglutarate aldolase: CCGE525_18005.

Reaction sequence 29:
Step 1: alpha-D-Glucose <=> alpha-D-Glucose 6-phosphate. ATP + alpha-D-Glucose <=> ADP + alpha-D-Glucose 6-phosphate (R01786, EC 2.7.1.2). Catalysed by glucokinase: CCGE525_01345; glucokinase: CCGE525_24440. Alternatively: Polyphosphate + alpha-D-Glucose <=> Polyphosphate + alpha-D-Glucose 6-phosphate (R02189, EC 2.7.1.63). Catalysed by polyphosphate glucokinase: CCGE525_28360.
Step 2: alpha-D-Glucose 6-phosphate <=> D-Glucose 1-phosphate. D-Glucose 1-phosphate <=> alpha-D-Glucose 6-phosphate (R00959, EC 5.4.2.2). Catalysed by phosphoglucomutase: CCGE525_17790.
Step 3: D-Glucose 1-phosphate <=> UDP-glucose. UTP + D-Glucose 1-phosphate <=> Diphosphate + UDP-glucose (R00289, EC 2.7.7.9). Catalysed by UTP--glucose-1-phosphate uridylyltransferase: galU (CCGE525_17500), CCGE525_29420.

Reaction sequence 30:
Step 1: Glycine + Lipoylprotein <=> [Protein]-S8-aminomethyldihydrolipoyllysine + CO2 (R03425, EC 1.4.4.2). Catalysed by glycine cleavage system P protein (glycine dehydrogenase): gcvP (CCGE525_10955).
Step 2: [Protein]-S8-aminomethyldihydrolipoyllysine + Tetrahydrofolate <=> Dihydrolipoylprotein + 5,10-Methylenetetrahydrofolate + Ammonia (R04125, EC 2.1.2.10). Catalysed by glycine cleavage system T protein (aminomethyltransferase): gcvT (CCGE525_10945), CCGE525_22860, CCGE525_22890.
Step 3: Dihydrolipoylprotein <=> Lipoylprotein. Dihydrolipoylprotein + NAD+ <=> Lipoylprotein + NADH + H+ (R03815, EC 1.8.1.4). Catalysed by dihydrolipoyl dehydrogenase: lpdA, CCGE525_19785.
Step 4: From the substrate of step 2: Glycine + Tetrahydrofolate <=> Ammonia + 5,10-Methylenetetrahydrofolate. Glycine + Tetrahydrofolate + NAD+ <=> 5,10-Methylenetetrahydrofolate + Ammonia + CO2 + NADH + H+ (R01221, EC 1.4.1.27). Catalysed by glycine cleavage system P protein (glycine dehydrogenase): gcvP; dihydrolipoyl dehydrogenase: lpdA, CCGE525_19785; glycine cleavage system T protein (aminomethyltransferase): gcvT, CCGE525_22860, CCGE525_22890; glycine cleavage system H protein: gcvH (CCGE525_10950).

Reaction sequence 31:
Step 1: 3-Methyl-2-oxobutanoic acid + Acetyl-CoA <=> alpha-Isopropylmalate. alpha-Isopropylmalate + CoA <=> Acetyl-CoA + 3-Methyl-2-oxobutanoic acid + H2O (R01213, EC 2.3.3.13). Catalysed by 2-isopropylmalate synthase: CCGE525_07195, leuA (CCGE525_14105).
Step 2: alpha-Isopropylmalate => (2R,3S)-3-Isopropylmalate. alpha-Isopropylmalate <=> 2-Isopropylmaleate + H2O (R03968, EC 4.2.1.33). Catalysed by 3-isopropylmalate/(R)-2-methylmalate dehydratase large subunit: leuC (CCGE525_20190); 3-isopropylmalate/(R)-2-methylmalate dehydratase small subunit: leuD (CCGE525_21965). Then: (2R,3S)-3-Isopropylmalate <=> 2-Isopropylmaleate + H2O (R04001, EC 4.2.1.33). Catalysed by 3-isopropylmalate/(R)-2-methylmalate dehydratase large subunit: leuC; 3-isopropylmalate/(R)-2-methylmalate dehydratase small subunit: leuD.
Step 3: (2R,3S)-3-Isopropylmalate <=> 4-Methyl-2-oxopentanoate. (2R,3S)-3-Isopropylmalate + NAD+ <=> (2S)-2-Isopropyl-3-oxosuccinate + NADH + H+ (R04426, EC 1.1.1.85). Catalysed by 3-isopropylmalate dehydrogenase: leuB (CCGE525_21980), CCGE525_31405. Then: 4-Methyl-2-oxopentanoate + CO2 <=> (2S)-2-Isopropyl-3-oxosuccinate (R01652). Non-enzymatic.

Reaction sequence 32 (genes listed for only part of it):
Step 1: Acetyl-CoA <=> Malonyl-CoA. ATP + Acetyl-CoA + HCO3- <=> ADP + Orthophosphate + Malonyl-CoA (R00742, EC 6.4.1.2). Catalysed by acetyl-CoA carboxylase, biotin carboxylase subunit: accC (CCGE525_08465), CCGE525_23120; acetyl-CoA carboxylase carboxyl transferase subunit alpha: CCGE525_19460; acetyl-CoA carboxylase carboxyl transferase subunit beta: CCGE525_00140; acetyl-CoA carboxylase biotin carboxyl carrier protein: CCGE525_08470, CCGE525_23115.
Step 2: Malonyl-CoA <=> Malonyl-[acyl-carrier protein]. Malonyl-CoA + Acyl-carrier protein <=> CoA + Malonyl-[acyl-carrier protein] (R01626, EC 2.3.1.39). Catalysed by [acyl-carrier-protein] S-malonyltransferase: fabD (CCGE525_07330).
Step 3: From the substrate of step 1: Acetyl-CoA <=> Acetyl-[acyl-carrier protein]. Reaction R01624. No gene is listed for this step.
Step 4: Acetyl-[acyl-carrier protein] + Malonyl-[acyl-carrier protein] <=> Acetoacetyl-[acp]. Reaction R04355 (CCGE525_00535, fabF, CCGE525_11945, CCGE525_11950), as in step 1 of reaction sequence 1.
Alternative to steps 3-4: Acetyl-CoA + Malonyl-[acyl-carrier protein] <=> Acetoacetyl-[acp]. Acetyl-CoA + Malonyl-[acyl-carrier protein] <=> Acetoacetyl-[acp] + CoA + CO2 (R10707, EC 2.3.1.180). Catalysed by 3-oxoacyl-[acyl-carrier-protein] synthase III: CCGE525_07765, CCGE525_27705, CCGE525_27810, CCGE525_34975.

Reaction sequence 33 (genes listed for only part of it):
Step 1: D-Glucose 1-phosphate <=> UDP-glucose. Reaction R00289 (galU, CCGE525_29420), as in step 3 of reaction sequence 29.
Step 2: UDP-glucose <=> Amylose. Reaction R00292. No gene is listed for this step.
Step 3: From the substrate of step 1: D-Glucose 1-phosphate <=> ADP-glucose. ATP + D-Glucose 1-phosphate <=> Diphosphate + ADP-glucose (R00948, EC 2.7.7.27). Catalysed by glucose-1-phosphate adenylyltransferase: glgC (CCGE525_17780).
Step 4: ADP-glucose <=> Amylose. ADP-glucose + Amylose <=> ADP + Amylose (R02421, EC 2.4.1.21). Catalysed by starch synthase: glgA (CCGE525_17785).
Step 5: Amylose <=> Starch (R02110, EC 2.4.1.18). Catalysed by 1,4-alpha-glucan branching enzyme: glgB (CCGE525_17775).

Reaction sequence 34:
Step 1: Octanoyl-[acp] <=> [Lipoyl-carrier protein E2]-N6-octanoyl-L-lysine. Octanoyl-[acp] + Lipoyl-carrier protein E2 <=> [Lipoyl-carrier protein E2]-N6-octanoyl-L-lysine + Acyl-carrier protein (R12427, EC 2.3.1.181). Catalysed by lipoyl(octanoyl) transferase: lipB (CCGE525_10860).
Step 2: [Lipoyl-carrier protein E2]-N6-octanoyl-L-lysine <=> Enzyme N6-(dihydrolipoyl)lysine. [Lipoyl-carrier protein E2]-N6-octanoyl-L-lysine + [Fe-S] cluster scaffold protein carrying a [4Fe-4S]2+ cluster + 2 S-Adenosyl-L-methionine + 2 Reduced [2Fe-2S] ferredoxin + 8 H+ <=> Enzyme N6-(dihydrolipoyl)lysine + [Fe-S] cluster scaffold protein + 2 Hydrogen sulfide + 4 Fe2+ + 2 L-Methionine + 2 5'-Deoxyadenosine + 2 Oxidized [2Fe-2S] ferredoxin (R12423, EC 2.8.1.8). Catalysed by lipoyl synthase: lipA (CCGE525_09910).
Step 3: From the substrate of step 1: Octanoyl-[acp] <=> [Glycine cleavage system H]-N6-octanoyl-L-lysine. Octanoyl-[acp] + Glycine cleavage system H <=> [Glycine cleavage system H]-N6-octanoyl-L-lysine + Acyl-carrier protein (R12428, EC 2.3.1.181). Catalysed by lipoyl(octanoyl) transferase: lipB.
Step 4: [Glycine cleavage system H]-N6-octanoyl-L-lysine <=> Dihydrolipoylprotein. [Glycine cleavage system H]-N6-octanoyl-L-lysine + [Fe-S] cluster scaffold protein carrying a [4Fe-4S]2+ cluster + 2 S-Adenosyl-L-methionine + 2 Reduced [2Fe-2S] ferredoxin + 8 H+ <=> Dihydrolipoylprotein + [Fe-S] cluster scaffold protein + 2 Hydrogen sulfide + 4 Fe2+ + 2 L-Methionine + 2 5'-Deoxyadenosine + 2 Oxidized [2Fe-2S] ferredoxin (R12424, EC 2.8.1.8). Catalysed by lipoyl synthase: lipA.

Reaction sequence 35:
Step 1: GMP <=> Guanosine. GMP + H2O <=> Guanosine + Orthophosphate (R01227, EC 3.1.3.5). Catalysed by 5'/3'-nucleotidase: surE; 5'-nucleotidase / UDP-sugar diphosphatase: CCGE525_17465.
Step 2: Guanosine <=> Guanine. Guanosine + Orthophosphate <=> Guanine + alpha-D-Ribose 1-phosphate (R02147, EC 2.4.2.1). Catalysed by purine-nucleoside phosphorylase: CCGE525_01520; purine-nucleoside/S-methyl-5'-thioadenosine phosphorylase / adenosine deaminase: pgeF.
Step 3: Guanine <=> Xanthine. Guanine + H2O <=> Xanthine + Ammonia (R01676, EC 3.5.4.3). Catalysed by guanine deaminase: guaD (CCGE525_14485), guaD (CCGE525_31030).
Step 4: Xanthine <=> Urate. Reaction R02103 (CCGE525_24240, CCGE525_28990, CCGE525_24235, CCGE525_28995, xdhA, xdhB, CCGE525_24230, CCGE525_29000), as in step 7 of reaction sequence 18.

Reaction sequence 36:
Step 1: Ectoine <=> N(alpha)-Acetyl-L-2,4-diaminobutyrate. Ectoine + H2O <=> N(alpha)-Acetyl-L-2,4-diaminobutyrate (R09800, EC 3.5.4.44). Catalysed by ectoine hydrolase: doeA (CCGE525_32200).
Step 2: N(alpha)-Acetyl-L-2,4-diaminobutyrate <=> L-2,4-Diaminobutanoate. N(alpha)-Acetyl-L-2,4-diaminobutyrate + H2O <=> L-2,4-Diaminobutanoate + Acetate (R09801, EC 3.5.1.125). Catalysed by N2-acetyl-L-2,4-diaminobutanoate deacetylase: doeB (CCGE525_32195).
Step 3: L-2,4-Diaminobutanoate <=> L-Aspartate 4-semialdehyde. L-Glutamate + L-Aspartate 4-semialdehyde <=> 2-Oxoglutarate + L-2,4-Diaminobutanoate (R06977, EC 2.6.1.76). Catalysed by diaminobutyrate-2-oxoglutarate transaminase: ectB (CCGE525_35370), ectB (CCGE525_35535); L-2,4-diaminobutyrate transaminase: CCGE525_32165, CCGE525_35585.
Step 4: L-Aspartate 4-semialdehyde <=> L-Aspartate. L-Aspartate 4-semialdehyde + NAD+ + H2O <=> L-Aspartate + NADH + H+ (R09805, EC 1.2.1.-). Catalysed by aspartate-semialdehyde dehydrogenase: CCGE525_32160.

Reaction sequence 37:
Step 1: 5-(2-Hydroxyethyl)-4-methylthiazole <=> 4-Methyl-5-(2-phosphooxyethyl)thiazole. ATP + 5-(2-Hydroxyethyl)-4-methylthiazole <=> ADP + 4-Methyl-5-(2-phosphooxyethyl)thiazole (R04448, EC 2.7.1.50). Catalysed by hydroxyethylthiazole kinase: CCGE525_29065.
Step 2: New starting compound: 4-Amino-5-hydroxymethyl-2-methylpyrimidine <=> 4-Amino-2-methyl-5-(phosphooxymethyl)pyrimidine. ATP + 4-Amino-5-hydroxymethyl-2-methylpyrimidine <=> ADP + 4-Amino-2-methyl-5-(phosphooxymethyl)pyrimidine (R03471, EC 2.7.1.49). Catalysed by hydroxymethylpyrimidine/phosphomethylpyrimidine kinase: thiD (CCGE525_29055).
Step 3: 4-Amino-2-methyl-5-(phosphooxymethyl)pyrimidine <=> 4-Amino-5-hydroxymethyl-2-methylpyrimidine diphosphate. ATP + 4-Amino-2-methyl-5-(phosphooxymethyl)pyrimidine <=> ADP + 4-Amino-5-hydroxymethyl-2-methylpyrimidine diphosphate (R04509, EC 2.7.4.7). Catalysed by hydroxymethylpyrimidine/phosphomethylpyrimidine kinase: thiD.
Step 4: 4-Amino-5-hydroxymethyl-2-methylpyrimidine diphosphate + 4-Methyl-5-(2-phosphooxyethyl)thiazole <=> Thiamin monophosphate. 4-Amino-5-hydroxymethyl-2-methylpyrimidine diphosphate + 4-Methyl-5-(2-phosphooxyethyl)thiazole <=> Diphosphate + Thiamin monophosphate (R03223, EC 2.5.1.3). Catalysed by thiamine-phosphate pyrophosphorylase: CCGE525_17285, CCGE525_27695, thiE (CCGE525_29060), CCGE525_34945.

Reaction sequence 38:
Step 1: 3-Phospho-D-glycerate <=> 3-Phosphonooxypyruvate. 3-Phospho-D-glycerate + NAD+ <=> 3-Phosphonooxypyruvate + NADH + H+ (R01513, EC 1.1.1.95). Catalysed by D-3-phosphoglycerate dehydrogenase / 2-oxoglutarate reductase: CCGE525_16840, CCGE525_31850.
Step 2: 3-Phosphonooxypyruvate <=> O-Phospho-L-serine. O-Phospho-L-serine + 2-Oxoglutarate <=> 3-Phosphonooxypyruvate + L-Glutamate (R04173, EC 2.6.1.52). Catalysed by phosphoserine aminotransferase: CCGE525_16845.
Step 3: O-Phospho-L-serine <=> L-Serine. O-Phospho-L-serine + H2O <=> L-Serine + Orthophosphate (R00582, EC 3.1.3.3). Catalysed by phosphoserine phosphatase: serB (CCGE525_12530).

Reaction sequence 39:
Step 1: L-Glutamate <=> L-Glutamyl 5-phosphate. ATP + L-Glutamate <=> ADP + L-Glutamyl 5-phosphate (R00239, EC 2.7.2.11). Catalysed by glutamate 5-kinase: CCGE525_21855.
Step 2: L-Glutamyl 5-phosphate <=> L-Glutamate 5-semialdehyde. L-Glutamate 5-semialdehyde + Orthophosphate + NADP+ <=> L-Glutamyl 5-phosphate + NADPH + H+ (R03313, EC 1.2.1.41). Catalysed by glutamate-5-semialdehyde dehydrogenase: CCGE525_21860.
Step 3: L-Glutamate 5-semialdehyde <=> (S)-1-Pyrroline-5-carboxylate. L-Glutamate 5-semialdehyde <=> (S)-1-Pyrroline-5-carboxylate + H2O (R03314). Non-enzymatic.
Step 4: (S)-1-Pyrroline-5-carboxylate <=> L-Proline. L-Proline + NADP+ <=> (S)-1-Pyrroline-5-carboxylate + NADPH + H+ (R01251, EC 1.5.1.2). Catalysed by pyrroline-5-carboxylate reductase: CCGE525_13810, CCGE525_35920, CCGE525_36365.

Reaction sequence 40:
Step 1: Propanoyl-CoA <=> (S)-Methylmalonyl-CoA. ATP + Propanoyl-CoA + HCO3- <=> ADP + Orthophosphate + (S)-Methylmalonyl-CoA (R01859, EC 6.4.1.3). Catalysed by propionyl-CoA carboxylase alpha subunit: CCGE525_10875; propionyl-CoA carboxylase beta subunit: CCGE525_10915.
Step 2: (S)-Methylmalonyl-CoA <=> (R)-Methylmalonyl-CoA. (R)-Methylmalonyl-CoA <=> (S)-Methylmalonyl-CoA (R02765, EC 5.1.99.1). Catalysed by methylmalonyl-CoA/ethylmalonyl-CoA epimerase: mce (CCGE525_08220).
Step 3: (R)-Methylmalonyl-CoA <=> Succinyl-CoA (R00833, EC 5.4.99.2). Catalysed by methylmalonyl-CoA mutase: CCGE525_06230, CCGE525_06235.

Reaction sequence 41:
Step 1: Choline <=> Betaine aldehyde. Choline + Acceptor <=> Betaine aldehyde + Reduced acceptor (R01025, EC 1.1.99.1). Catalysed by choline dehydrogenase: betA (CCGE525_06070).
Step 2: Betaine aldehyde <=> Betaine. Betaine aldehyde + NAD+ + H2O <=> Betaine + NADH + 2 H+ (R02565, EC 1.2.1.8). Catalysed by betaine-aldehyde dehydrogenase: CCGE525_06075, CCGE525_36325. Alternatively: Betaine aldehyde + NADP+ + H2O <=> Betaine + NADPH + 2 H+ (R02566, EC 1.2.1.8). Catalysed by betaine-aldehyde dehydrogenase: CCGE525_06075, CCGE525_36325.

Reaction sequence 42:
Step 1: Nitrate <=> Nitrite. Nitrite + Acceptor + H2O <=> Nitrate + Reduced acceptor (R00798, EC 1.7.99.-). Catalysed by nitrate reductase / nitrite oxidoreductase, alpha subunit: CCGE525_33910; nitrate reductase / nitrite oxidoreductase, beta subunit: narH (CCGE525_33905); assimilatory nitrate reductase catalytic subunit: CCGE525_28415; nitrate reductase gamma subunit: narI (CCGE525_33895).
Step 2: Nitrite <=> Ammonia. Ammonia + 3 NAD+ + 2 H2O <=> Nitrite + 3 NADH + 3 H+ (R00787, EC 1.7.1.4). Catalysed by nitrite reductase [NAD(P)H] small subunit: nirD (CCGE525_28420); nitrite reductase [NAD(P)H] large subunit: CCGE525_28425. Alternatively: Ammonia + 3 NADP+ + 2 H2O <=> Nitrite + 3 NADPH + 3 H+ (R00789, EC 1.7.1.4). Catalysed by nitrite reductase [NAD(P)H] small subunit: nirD; nitrite reductase [NAD(P)H] large subunit: CCGE525_28425.

Reaction sequence 43:
Step 1: Phosphatidylethanolamine <=> Phosphatidyl-N-methylethanolamine. S-Adenosyl-L-methionine + Phosphatidylethanolamine <=> S-Adenosyl-L-homocysteine + Phosphatidyl-N-methylethanolamine (R02056, EC 2.1.1.17). Catalysed by phosphatidylethanolamine/phosphatidyl-N-methylethanolamine N-methyltransferase: CCGE525_02465, CCGE525_03360, CCGE525_26215.
Step 2: Phosphatidyl-N-methylethanolamine <=> Phosphatidyl-N-dimethylethanolamine. S-Adenosyl-L-methionine + Phosphatidyl-N-methylethanolamine <=> S-Adenosyl-L-homocysteine + Phosphatidyl-N-dimethylethanolamine (R03424, EC 2.1.1.71). Catalysed by phosphatidylethanolamine/phosphatidyl-N-methylethanolamine N-methyltransferase: CCGE525_02465, CCGE525_03360, CCGE525_26215.
Step 3: Phosphatidyl-N-dimethylethanolamine <=> Phosphatidylcholine. S-Adenosyl-L-methionine + Phosphatidyl-N-dimethylethanolamine <=> S-Adenosyl-L-homocysteine + Phosphatidylcholine (R01320, EC 2.1.1.71). Catalysed by phosphatidylethanolamine/phosphatidyl-N-methylethanolamine N-methyltransferase: CCGE525_02465, CCGE525_03360, CCGE525_26215.

Reaction sequence 44:
Step 1: Phosphatidate <=> CDP-diacylglycerol. CTP + Phosphatidate <=> Diphosphate + CDP-diacylglycerol (R01799, EC 2.7.7.41). Catalysed by phosphatidate cytidylyltransferase: CCGE525_09790, CCGE525_16830.
Step 2: CDP-diacylglycerol <=> Phosphatidylserine. CDP-diacylglycerol + L-Serine <=> CMP + Phosphatidylserine (R01800, EC 2.7.8.8). Catalysed by CDP-diacylglycerol---serine O-phosphatidyltransferase: pssA (CCGE525_07160), CCGE525_34450, CCGE525_37115.
Step 3: Phosphatidylserine <=> Phosphatidylethanolamine. Phosphatidylserine <=> Phosphatidylethanolamine + CO2 (R02055, EC 4.1.1.65). Catalysed by phosphatidylserine decarboxylase: CCGE525_07165.

Reaction sequence 45:
Step 1: Carbamoyl phosphate + L-Ornithine <=> L-Citrulline. Carbamoyl phosphate + L-Ornithine <=> Orthophosphate + L-Citrulline (R01398, EC 2.1.3.3). Catalysed by ornithine carbamoyltransferase: argF (CCGE525_03695).
Step 2: L-Citrulline + L-Aspartate <=> N-(L-Arginino)succinate. ATP + L-Citrulline + L-Aspartate <=> AMP + Diphosphate + N-(L-Arginino)succinate (R01954, EC 6.3.4.5). Catalysed by argininosuccinate synthase: CCGE525_19995.
Step 3: N-(L-Arginino)succinate <=> L-Arginine + Fumarate. N-(L-Arginino)succinate <=> Fumarate + L-Arginine (R01086, EC 4.3.2.1). Catalysed by argininosuccinate lyase: argH (CCGE525_19305).

Reaction sequence 46:
Step 1: UDP-glucose <=> UDP-glucuronate. UDP-glucose + H2O + 2 NAD+ <=> UDP-glucuronate + 2 NADH + 2 H+ (R00286, EC 1.1.1.22). Catalysed by UDPglucose 6-dehydrogenase: CCGE525_16125, CCGE525_26880.
Step 2: UDP-glucuronate <=> UDP-D-xylose. UDP-glucuronate <=> UDP-D-xylose + CO2 (R01384, EC 4.1.1.35). Catalysed by UDP-glucuronate decarboxylase: CCGE525_01070, CCGE525_24315.
Step 3: UDP-D-xylose <=> UDP-L-arabinose. UDP-L-arabinose <=> UDP-D-xylose (R01473, EC 5.1.3.5). Catalysed by UDP-arabinose 4-epimerase: galE (CCGE525_01065), galE (CCGE525_24320).

Reaction sequence 47:
Step 1: GDP-mannose <=> GDP-4-dehydro-6-deoxy-D-mannose. GDP-mannose <=> GDP-4-dehydro-6-deoxy-D-mannose + H2O (R00888, EC 4.2.1.47). Catalysed by GDPmannose 4,6-dehydratase: gmd (CCGE525_26935).
Step 2: GDP-4-dehydro-6-deoxy-D-mannose <=> GDP-6-deoxy-D-mannose. GDP-6-deoxy-D-mannose + NAD+ <=> GDP-4-dehydro-6-deoxy-D-mannose + NADH + H+ (R03397, EC 1.1.1.281). Catalysed by GDP-4-dehydro-6-deoxy-D-mannose reductase: CCGE525_26930. Alternatively: GDP-6-deoxy-D-mannose + NADP+ <=> GDP-4-dehydro-6-deoxy-D-mannose + NADPH + H+ (R03399, EC 1.1.1.281). Catalysed by GDP-4-dehydro-6-deoxy-D-mannose reductase: CCGE525_26930.

Reaction sequence 48:
Step 1: L-Serine <=> O-Acetyl-L-serine. L-Serine + Acetyl-CoA <=> O-Acetyl-L-serine + CoA (R00586, EC 2.3.1.30). Catalysed by serine O-acetyltransferase: cysE (CCGE525_09695), cysE (CCGE525_17945).
Step 2: O-Acetyl-L-serine + Hydrogen sulfide <=> L-Cysteine. O-Acetyl-L-serine + Hydrogen sulfide <=> L-Cysteine + Acetate (R00897, EC 2.5.1.47). Catalysed by cysteine synthase: cysK (CCGE525_02615), CCGE525_09205.

Reaction sequence 49:
Step 1: L-Arginine <=> L-Ornithine. L-Arginine + H2O <=> L-Ornithine + Urea (R00551, EC 3.5.3.1). Catalysed by arginase: rocF (CCGE525_19565).
Step 2: L-Ornithine <=> Putrescine. L-Ornithine <=> Putrescine + CO2 (R00670, EC 4.1.1.17). Catalysed by ornithine decarboxylase: CCGE525_17970, CCGE525_27755.

Reaction sequence 50:
Step 1: L-Glutamate <=> gamma-L-Glutamyl-L-cysteine. ATP + L-Glutamate + L-Cysteine <=> ADP + Orthophosphate + gamma-L-Glutamyl-L-cysteine (R00894, EC 6.3.2.2). Catalysed by glutamate---cysteine ligase: CCGE525_04735.
Step 2: gamma-L-Glutamyl-L-cysteine <=> Glutathione. ATP + gamma-L-Glutamyl-L-cysteine + Glycine <=> ADP + Orthophosphate + Glutathione (R00497, EC 6.3.2.3). Catalysed by glutathione synthase: CCGE525_02495.

Reaction sequence 51:
Step 1: Acetyl-CoA <=> Acetyl phosphate. Acetyl-CoA + Orthophosphate <=> CoA + Acetyl phosphate (R00230, EC 2.3.1.8). Catalysed by phosphate acetyltransferase: CCGE525_22230.
Step 2: Acetyl phosphate <=> Acetate. ATP + Acetate <=> ADP + Acetyl phosphate (R00315, EC 2.7.2.1). Catalysed by acetate kinase: CCGE525_22225.

Reaction sequence 52:
Step 1: (S)-Malate <=> Pyruvate + CO2. (S)-Malate + NADP+ <=> Pyruvate + CO2 + NADPH + H+ (R00216, EC 1.1.1.40). Catalysed by malate dehydrogenase (oxaloacetate-decarboxylating)(NADP+): CCGE525_02990, CCGE525_11520.
Step 2: Pyruvate <=> Phosphoenolpyruvate. ATP + Pyruvate + Orthophosphate <=> AMP + Phosphoenolpyruvate + Diphosphate (R00206, EC 2.7.9.1). Catalysed by pyruvate, orthophosphate dikinase: CCGE525_05900.

Reaction sequence 53:
Step 1: L-Proline <=> (S)-1-Pyrroline-5-carboxylate. L-Proline + Quinone <=> (S)-1-Pyrroline-5-carboxylate + Hydroquinone (R01253, EC 1.5.5.2). Catalysed by RHH-type transcriptional regulator, proline utilization regulon repressor / proline dehydrogenase / delta 1-pyrroline-5-carboxylate dehydrogenase: CCGE525_00930.
Step 2: (S)-1-Pyrroline-5-carboxylate <=> L-Glutamate 5-semialdehyde. L-Glutamate 5-semialdehyde <=> (S)-1-Pyrroline-5-carboxylate + H2O (R03314). Non-enzymatic.
Step 3: L-Glutamate 5-semialdehyde <=> L-Glutamate. L-Glutamate 5-semialdehyde + NADP+ + H2O <=> L-Glutamate + NADPH + H+ (R13148, EC 1.2.1.88). Catalysed by RHH-type transcriptional regulator, proline utilization regulon repressor / proline dehydrogenase / delta 1-pyrroline-5-carboxylate dehydrogenase: CCGE525_00930.

Reaction sequence 54:
Step 1: UDP-glucose <=> UDP-alpha-D-galactose (R00291, EC 5.1.3.2). Catalysed by UDP-glucose 4-epimerase: galE (CCGE525_03930), galE (CCGE525_21610), CCGE525_26885.
Step 2: UDP-alpha-D-galactose <=> UDP-alpha-D-galactofuranose (R00505, EC 5.4.99.9). Catalysed by UDP-galactopyranose mutase: glf (CCGE525_12105).

Reaction sequence 55 (genes listed for only part of it):
Step 1: Palmitoyl-CoA <=> trans-Hexadec-2-enoyl-CoA. Palmitoyl-CoA + FAD <=> trans-Hexadec-2-enoyl-CoA + FADH2 (R01279, EC 1.3.8.7). Catalysed by acyl-CoA dehydrogenase: CCGE525_21240, CCGE525_28960.
Step 2: trans-Hexadec-2-enoyl-CoA <=> (S)-3-Hydroxyhexadecanoyl-CoA. (S)-3-Hydroxyhexadecanoyl-CoA <=> trans-Hexadec-2-enoyl-CoA + H2O (R04738, EC 4.2.1.17). Catalysed by enoyl-CoA hydratase: CCGE525_02835; 3-hydroxyacyl-CoA dehydrogenase / enoyl-CoA hydratase / 3-hydroxybutyryl-CoA epimerase: CCGE525_03900.
Step 3: (S)-3-Hydroxyhexadecanoyl-CoA <=> 3-Oxopalmitoyl-CoA. (S)-3-Hydroxyhexadecanoyl-CoA + NAD+ <=> 3-Oxopalmitoyl-CoA + NADH + H+ (R04737, EC 1.1.1.35). Catalysed by 3-hydroxyacyl-CoA dehydrogenase / enoyl-CoA hydratase / 3-hydroxybutyryl-CoA epimerase: CCGE525_03900; 3-hydroxyacyl-CoA dehydrogenase: CCGE525_16515.
Step 4: 3-Oxopalmitoyl-CoA <=> Tetradecanoyl-CoA + Acetyl-CoA. Reaction R03991. No gene is listed for this step.
Step 5: Tetradecanoyl-CoA <=> trans-Tetradec-2-enoyl-CoA. Tetradecanoyl-CoA + FAD <=> trans-Tetradec-2-enoyl-CoA + FADH2 (R03990, EC 1.3.8.7). Catalysed by acyl-CoA dehydrogenase: CCGE525_21240, CCGE525_28960.
Step 6: trans-Tetradec-2-enoyl-CoA <=> (S)-3-Hydroxytetradecanoyl-CoA. (S)-3-Hydroxytetradecanoyl-CoA <=> trans-Tetradec-2-enoyl-CoA + H2O (R04740, EC 4.2.1.17). Catalysed by enoyl-CoA hydratase: CCGE525_02835; 3-hydroxyacyl-CoA dehydrogenase / enoyl-CoA hydratase / 3-hydroxybutyryl-CoA epimerase: CCGE525_03900.
Step 7: (S)-3-Hydroxytetradecanoyl-CoA <=> 3-Oxotetradecanoyl-CoA. (S)-3-Hydroxytetradecanoyl-CoA + NAD+ <=> 3-Oxotetradecanoyl-CoA + NADH (R04739, EC 1.1.1.35). Catalysed by 3-hydroxyacyl-CoA dehydrogenase / enoyl-CoA hydratase / 3-hydroxybutyryl-CoA epimerase: CCGE525_03900; 3-hydroxyacyl-CoA dehydrogenase: CCGE525_16515.
Step 8: 3-Oxotetradecanoyl-CoA <=> Lauroyl-CoA + Acetyl-CoA. Reaction R03858. No gene is listed for this step.
Step 9: Lauroyl-CoA <=> 2-trans-Dodecenoyl-CoA. Lauroyl-CoA + FAD <=> 2-trans-Dodecenoyl-CoA + FADH2 (R03857, EC 1.3.8.7). Catalysed by acyl-CoA dehydrogenase: CCGE525_21240, CCGE525_28960.
Step 10: 2-trans-Dodecenoyl-CoA <=> (S)-3-Hydroxydodecanoyl-CoA. (S)-3-Hydroxydodecanoyl-CoA <=> 2-trans-Dodecenoyl-CoA + H2O (R04170, EC 4.2.1.17). Catalysed by enoyl-CoA hydratase: CCGE525_02835; 3-hydroxyacyl-CoA dehydrogenase / enoyl-CoA hydratase / 3-hydroxybutyryl-CoA epimerase: CCGE525_03900.
Step 11: (S)-3-Hydroxydodecanoyl-CoA <=> 3-Oxododecanoyl-CoA. (S)-3-Hydroxydodecanoyl-CoA + NAD+ <=> 3-Oxododecanoyl-CoA + NADH + H+ (R04741, EC 1.1.1.35). Catalysed by 3-hydroxyacyl-CoA dehydrogenase / enoyl-CoA hydratase / 3-hydroxybutyryl-CoA epimerase: CCGE525_03900; 3-hydroxyacyl-CoA dehydrogenase: CCGE525_16515.
Step 12: 3-Oxododecanoyl-CoA <=> Decanoyl-CoA + Acetyl-CoA. Reaction R04742. No gene is listed for this step.
Step 13: Decanoyl-CoA <=> trans-Dec-2-enoyl-CoA. Decanoyl-CoA + FAD <=> trans-Dec-2-enoyl-CoA + FADH2 (R04754, EC 1.3.8.7). Catalysed by acyl-CoA dehydrogenase: CCGE525_21240, CCGE525_28960.
Step 14: trans-Dec-2-enoyl-CoA <=> (S)-Hydroxydecanoyl-CoA. (S)-Hydroxydecanoyl-CoA <=> trans-Dec-2-enoyl-CoA + H2O (R04744, EC 4.2.1.17). Catalysed by enoyl-CoA hydratase: CCGE525_02835; 3-hydroxyacyl-CoA dehydrogenase / enoyl-CoA hydratase / 3-hydroxybutyryl-CoA epimerase: CCGE525_03900.
Step 15: (S)-Hydroxydecanoyl-CoA <=> 3-Oxodecanoyl-CoA. (S)-Hydroxydecanoyl-CoA + NAD+ <=> 3-Oxodecanoyl-CoA + NADH + H+ (R04743, EC 1.1.1.35). Catalysed by 3-hydroxyacyl-CoA dehydrogenase: CCGE525_16515.
Step 16: 3-Oxodecanoyl-CoA <=> Octanoyl-CoA + Acetyl-CoA. Reaction R03778. No gene is listed for this step.
Step 17: Octanoyl-CoA <=> trans-Oct-2-enoyl-CoA. Octanoyl-CoA + FAD <=> trans-Oct-2-enoyl-CoA + FADH2 (R03777, EC 1.3.8.7). Catalysed by acyl-CoA dehydrogenase: CCGE525_21240, CCGE525_28960.
Step 18: trans-Oct-2-enoyl-CoA <=> (S)-3-Hydroxyoctanoyl-CoA. (S)-3-Hydroxyoctanoyl-CoA <=> trans-Oct-2-enoyl-CoA + H2O (R04746, EC 4.2.1.17). Catalysed by enoyl-CoA hydratase: CCGE525_02835; 3-hydroxyacyl-CoA dehydrogenase / enoyl-CoA hydratase / 3-hydroxybutyryl-CoA epimerase: CCGE525_03900.
Step 19: (S)-3-Hydroxyoctanoyl-CoA <=> 3-Oxooctanoyl-CoA. (S)-3-Hydroxyoctanoyl-CoA + NAD+ <=> 3-Oxooctanoyl-CoA + NADH + H+ (R04745, EC 1.1.1.35). Catalysed by 3-hydroxyacyl-CoA dehydrogenase / enoyl-CoA hydratase / 3-hydroxybutyryl-CoA epimerase: CCGE525_03900; 3-hydroxyacyl-CoA dehydrogenase: CCGE525_16515.
Step 20: 3-Oxooctanoyl-CoA <=> Hexanoyl-CoA + Acetyl-CoA. Reaction R04747. No gene is listed for this step.
Step 21: Hexanoyl-CoA <=> trans-Hex-2-enoyl-CoA. Hexanoyl-CoA + FAD <=> trans-Hex-2-enoyl-CoA + FADH2 (R04751, EC 1.3.8.1, 1.3.8.7). Catalysed by butyryl-CoA dehydrogenase: CCGE525_26175; acyl-CoA dehydrogenase: CCGE525_21240, CCGE525_28960.
Step 22: trans-Hex-2-enoyl-CoA <=> (S)-Hydroxyhexanoyl-CoA. (S)-Hydroxyhexanoyl-CoA <=> trans-Hex-2-enoyl-CoA + H2O (R04749, EC 4.2.1.17). Catalysed by enoyl-CoA hydratase: CCGE525_02835; 3-hydroxyacyl-CoA dehydrogenase / enoyl-CoA hydratase / 3-hydroxybutyryl-CoA epimerase: CCGE525_03900.
Step 23: (S)-Hydroxyhexanoyl-CoA <=> 3-Oxohexanoyl-CoA. (S)-Hydroxyhexanoyl-CoA + NAD+ <=> 3-Oxohexanoyl-CoA + NADH + H+ (R04748, EC 1.1.1.35). Catalysed by 3-hydroxyacyl-CoA dehydrogenase / enoyl-CoA hydratase / 3-hydroxybutyryl-CoA epimerase: CCGE525_03900; 3-hydroxyacyl-CoA dehydrogenase: CCGE525_16515.
Step 24: 3-Oxohexanoyl-CoA <=> Butanoyl-CoA + Acetyl-CoA. Acetyl-CoA + Butanoyl-CoA <=> CoA + 3-Oxohexanoyl-CoA (R01177, EC 2.3.1.9). Catalysed by acetyl-CoA C-acetyltransferase: CCGE525_03895, CCGE525_20715, CCGE525_21410.
Step 25: Butanoyl-CoA <=> Crotonoyl-CoA. Butanoyl-CoA + FAD <=> FADH2 + Crotonoyl-CoA (R01175, EC 1.3.8.1, 1.3.8.7). Catalysed by butyryl-CoA dehydrogenase: CCGE525_26175; acyl-CoA dehydrogenase: CCGE525_21240, CCGE525_28960.
Step 26: Crotonoyl-CoA <=> (S)-3-Hydroxybutanoyl-CoA. (S)-3-Hydroxybutanoyl-CoA <=> Crotonoyl-CoA + H2O (R03026, EC 4.2.1.150, 4.2.1.17). Catalysed by enoyl-CoA hydratase: CCGE525_02835; short-chain-enoyl-CoA hydratase: CCGE525_01465, CCGE525_18645; 3-hydroxyacyl-CoA dehydrogenase / enoyl-CoA hydratase / 3-hydroxybutyryl-CoA epimerase: CCGE525_03900.
Step 27: (S)-3-Hydroxybutanoyl-CoA <=> Acetoacetyl-CoA. (S)-3-Hydroxybutanoyl-CoA + NAD+ <=> Acetoacetyl-CoA + NADH + H+ (R01975, EC 1.1.1.35). Catalysed by 3-hydroxyacyl-CoA dehydrogenase / enoyl-CoA hydratase / 3-hydroxybutyryl-CoA epimerase: CCGE525_03900; 3-hydroxyacyl-CoA dehydrogenase: CCGE525_16515.
Step 28: Acetoacetyl-CoA <=> Acetyl-CoA. 2 Acetyl-CoA <=> CoA + Acetoacetyl-CoA (R00238, EC 2.3.1.9). Catalysed by acetyl-CoA C-acetyltransferase: CCGE525_03895, CCGE525_20715, CCGE525_21410.

Reaction sequence 56 (genes listed for only part of it):
Step 1: GTP <=> Formamidopyrimidine nucleoside triphosphate. Reaction R00428 (folE), as in step 1 of reaction sequence 8.
Step 2: Formamidopyrimidine nucleoside triphosphate <=> 2,5-Diaminopyrimidine nucleoside triphosphate. Reaction R05046 (folE), as in step 2 of reaction sequence 8.
Step 3: 2,5-Diaminopyrimidine nucleoside triphosphate <=> 2,5-Diamino-6-(5'-triphosphoryl-3',4'-trihydroxy-2'-oxopentyl)-amino-4-oxopyrimidine. Reaction R05048 (folE), as in step 3 of reaction sequence 8.
Step 4: 2,5-Diamino-6-(5'-triphosphoryl-3',4'-trihydroxy-2'-oxopentyl)-amino-4-oxopyrimidine <=> 7,8-Dihydroneopterin 3'-triphosphate. Reaction R04639 (folE), as in step 4 of reaction sequence 8.
Step 5: 7,8-Dihydroneopterin 3'-triphosphate <=> Dihydroneopterin phosphate. Reaction R04638. No gene is listed for this step.
Step 6: Dihydroneopterin phosphate <=> 7,8-Dihydroneopterin. Reaction R04621. No gene is listed for this step.
Step 7: 7,8-Dihydroneopterin <=> 6-(Hydroxymethyl)-7,8-dihydropterin. 7,8-Dihydroneopterin <=> Glycolaldehyde + 6-(Hydroxymethyl)-7,8-dihydropterin (R03504, EC 4.1.2.25). Catalysed by 7,8-dihydroneopterin aldolase/epimerase/oxygenase: folB (CCGE525_11390).

Name of this pathway: Metabolic pathways - Rhizobium jaguaris
KEGG pathway rjg01100
